# Phosphatidylethanolamine Biosynthesis PE(18:0/20:5(6E,8Z,11Z,14Z,17Z)-OH(5)) (SMP0127259, PW128878)

Organism: Homo sapiens
Category: Metabolite Pathway / Metabolic

## Summary
Phosphatidylethanolamines (PE) are a class of phospholipids that incorporate a phosphoric acid headgroup into a diacylglycerol backbone. They are the second most abundant phospholipid in eukaryotic cell membranes, and contrary to phosphatidylcholine, it is concentrated with phosphatidylserine in the cell membrane's inner leaflet. In Homo sapiens, there exist two phosphatidylethanolamine biosynthesis pathways. In the visualization, all enzymes that are dark green in colour are membrane-localized. The first pathway synthesizes phosphatidylethanolamine from ethanolamine via the Kennedy pathway. First, the cytosol-localized enzyme choline/ethanolamine kinase catalyzes the conversion of choline into phosphocholine. Second, choline-phosphate cytidylyltransferase, localized to the endoplasmic reticulum membrane, catalyzes the conversion of phosphocholine to CDP-choline. Last, choline/ethanolaminephosphotransferase catalyzes phosphatidylcholine biosynthesis from CDP-choline. It requires either magnesium or manganese ions as cofactors. Phosphatidylethanolamine is also synthesized from phosphatidylserine at the mitochondrial inner membrane by phosphatidylserine decarboxylase. Phosphatidylserine, itself, is synthesized using a base-exchange reaction with phosphatidylcholine. This reaction is catalyzed by phosphatidylserine synthase which is located in the endoplasmic reticulum membrane.

## Proteins
Choline/ethanolamine kinase (CHKB, Q9Y259); Ethanolamine-phosphate cytidylyltransferase (PCYT2, Q99447); PhosphatidylSerine SYnthase; Choline/EthanolaminePhosphoTransferase

## Genes in the diagram
CHKA, PTDSS1, PISD, CEPT1

## Metabolites
Adenosine diphosphate; Adenosine triphosphate; Carbon dioxide; CDP-ethanolamine; Choline; Cytidine monophosphate; Cytidine triphosphate; Ethanolamine; Hydrogen Ion; L-Serine; O-Phosphoethanolamine; Phosphatidylcholine; Pyrophosphate

## Reactions among these elements
1. Ethanolamine + Adenosine triphosphate => O-Phosphoethanolamine + Adenosine diphosphate + Hydrogen Ion; catalyst: Choline/ethanolamine kinase (CHKA)
2. Cytidine triphosphate + O-Phosphoethanolamine => Pyrophosphate + CDP-ethanolamine; catalyst: Ethanolamine-phosphate cytidylyltransferase (PCYT2)

## References
PMID 22791820, PMID 10893425, PMID 19915674, PMID 1618328, PMID 16554811, PMID 15489334, PMID 9083101, PMID 14702039